AGORA2 Helicobacter pylori GAM264Ai: Glutamate metabolism
Organism: Helicobacter pylori GAM264Ai
7 reactions and 8 genes.
Reactions are grouped by the subsystem they have in other AGORA2 strains.

1. glutamate racemase, EC 5.1.1.3
   D-Glutamate <=> L-glutamate  (cytoplasm)
   Genes: 1159048.3.111.peg
   MetaNetX MNXR31606

2. ATP:L-glutamate 1-phosphotransferase
   ATP + L-glutamate + proton <=> ADP + L-Glutamyl 1-phosphate  (cytoplasm)
   Genes: WP_001957450.1 or HMPREF1420_RS09120

3. Glutamine Synthetase, EC 6.3.1.2
   ATP + L-glutamate + Ammonium => ADP + L-glutamine + proton + hydrogenphosphate  (cytoplasm)
   Genes: 1159048.3.113_18.peg
   Rhea 16172; KEGG R00253; MetaNetX MNXR100024

4. Glutamate Decarboxylase, EC 4.1.1.15
   L-glutamate + proton => 4-Aminobutanoate + Carbon dioxide  (cytoplasm)
   Genes: WP_001158581.1 or HMPREF1420_RS09345
   Rhea 17788; KEGG R00261; MetaNetX MNXR95942

5. glutamate dehydrogenase (NADP), EC 1.4.1.4
   L-glutamate + Water + Nicotinamide adenine dinucleotide phosphate <=> 2-Oxoglutarate + proton + Nicotinamide adenine dinucleotide phosphate - reduced + Ammonium  (cytoplasm)
   Genes: 1159048.3.1462_8.peg
   MetaNetX MNXR82980

6. 1-pyrroline-5-carboxylate dehydrogenase, EC 1.5.1.12
   1-Pyrroline-5-carboxylate + 2 Water + Nicotinamide adenine dinucleotide => L-glutamate + proton + Nicotinamide adenine dinucleotide - reduced  (cytoplasm)
   Genes: HMPREF1420_RS07490
   MetaNetX MNXR69619

7. 1-pyrroline-5-carboxylate dehydrogenase, EC 1.5.1.12
   L-Glutamate 5-semialdehyde + Water + Nicotinamide adenine dinucleotide => L-glutamate + 2 proton + Nicotinamide adenine dinucleotide - reduced  (cytoplasm)
   Genes: HMPREF1420_RS07490
   MetaNetX MNXR32297